De Novo Triacylglycerol Biosynthesis TG(20:0/18:4(6Z,9Z,12Z,15Z)/20:2(11Z,14Z)) (SMP0159700)

Organism: Bos taurus
Category: Metabolite Pathway / Metabolic
Propagated by homology from SMP0033758

Summary
A triglyceride (TG, triacylglycerol, TAG, or triacylglyceride) is an ester derived from glycerol and three fatty acids. Triglycerides are the main constituents of body fat in humans and other animals, as well as vegetable fat. They are also present in the blood to enable the bidirectional transference of adipose fat and blood glucose from the liver, and are a major component of human skin oils. (Wikipedia) De novo biosynthesis of triglycerides is also known as the phosphatidic acid pathway, and it is mainly associated with the liver and adipose tissue. All membrane-localized enzymes are coloured dark green in the image. First, dihydroxyacetone phosphate (or glycerone phosphate) from glycolysis is used by the cytosolic enzyme glycerol-3-phosphate dehydrogenase [NAD(+)] to synthesize sn-glycerol 3-phosphate. Second, the mitochondrial outer membrane enzyme glycerol-3-phosphate acyltransferase esterifies an acyl-group to the sn-1 position of sn-glycerol 3-phosphate to form 1-acyl-sn-glycerol 3-phosphate (lysophosphatidic acid or LPA). The next three steps are localized to the endoplasmic reticulum membrane. The enzyme 1-acyl-sn-glycerol-3-phosphate acyltransferase converts LPA into phosphatidic acid (1,2-diacyl-sn-glycerol 3-phosphate) by esterifying an acyl-group to the sn-2 position of the glycerol backbone. Next, magnesium-dependent phosphatidate phosphatase catalyzes the conversion of phosphatidic acid into diacylglycerol. Last, the enzyme diacylglycerol O-acyltransferase synthesizes triacylglycerol from diacylglycerol and a fatty acyl-CoA.

Reactions among these elements
1. Dihydroxyacetone phosphate + NADH => Glycerol 3-phosphate + NAD; catalysed by Glycerol-3-phosphate dehydrogenase [NAD(+)], cytoplasmic (GPD1)
2. Eicosanoyl-CoA + Glycerol 3-phosphate => Coenzyme A + LysoPA(20:0/0:0); catalysed by Glycerol-3-phosphate acyltransferase (GNPAT)
3. LysoPA(20:0/0:0) + Stearidonoyl-CoA => Coenzyme A + PA(20:0/18:4(6Z,9Z,12Z,15Z)); catalysed by 1-Acyl-sn-glycerol-3-phosphate acyltransferase
4. PA(20:0/18:4(6Z,9Z,12Z,15Z)) + Water => DG(20:0/18:4(6Z,9Z,12Z,15Z)/0:0) + Phosphate; catalysed by Phosphatidate phosphatase
5. DG(20:0/18:4(6Z,9Z,12Z,15Z)/0:0) + Eicosadienoyl-CoA => TG(20:0/18:4(6Z,9Z,12Z,15Z)/20:2(11Z,14Z)) + Coenzyme A; catalysed by Diacylglycerol O-acyltransferase

Proteins
Glycerol-3-phosphate dehydrogenase [NAD(+)], cytoplasmic (GPD1, Q5EA88)

Metabolites
Coenzyme A; DG(20:0/18:4(6Z,9Z,12Z,15Z)/0:0); Dihydroxyacetone phosphate; Eicosadienoyl-CoA; Eicosanoyl-CoA; Glycerol 3-phosphate; Hydrogen Ion; LysoPA(20:0/0:0); NAD; NADH; PA(20:0/18:4(6Z,9Z,12Z,15Z)); Phosphate; Stearidonoyl-CoA; TG(20:0/18:4(6Z,9Z,12Z,15Z)/20:2(11Z,14Z)); Water

References
PMID 16305752, PMID 16276094, PMID 11860120, PMID 19393038, PMID 11827942, PMID 12077321